Oxidative Phosphorylation in Escherichia coli str. K-12 substr. MG1655
Subsystem of iML1515_trimmed (MathCancer/PhysiCell), a genome-scale metabolic model of Escherichia coli str. K-12 substr. MG1655. It holds 31 reactions and 66 genes.
The model file names no subsystems; reactions are grouped by the subsystem or pathway that their identifiers have in BiGG, VMH, KEGG or MetaCyc, so a group may be only a fragment of its pathway.

- Glycerol 3-phosphate + Ubiquinone-8 -> Dihydroxyacetone phosphate + Ubiquinol-8 in the cytosol. Glycerol-3-phosphate dehydrogenase (ubiquinone-8), encoded by (glpC and glpB and glpA) or glpD.
- 2-Demethylmenaquinone 8 + Glycerol 3-phosphate -> 2-Demethylmenaquinol 8 + Dihydroxyacetone phosphate in the cytosol. Glycerol-3-phosphate dehydrogenase (demethylmenaquinone-8) (EC 1.1.99.5), encoded by glpC and glpB and glpA.
- 2-Demethylmenaquinone 8 + H+ + NADH -> 2-Demethylmenaquinol 8 + NAD+ in the cytosol. NADH dehydrogenase (demethylmenaquinone-8 & 0 protons), encoded by ndh or wrbA or kefF or yieF.
- H+ + NADPH + Oxidized thioredoxin -> NADP+ + Reduced thioredoxin in the cytosol. Thioredoxin reductase (NADPH) (EC 1.8.1.9, 1.6.4.5), encoded by (trxB and trxA) or (trxC and trxB).
- NAD+ + NADPH -> NADH + NADP+ in the cytosol. NAD transhydrogenase (EC 1.6.1.3, 1.6.1.2, 1.6.1.1), encoded by sthA.
- H+ + NADH + Ubiquinone-8 -> NAD+ + Ubiquinol-8 in the cytosol. NADH dehydrogenase (ubiquinone-8 ), encoded by ndh or kefF or yieF or wrbA.
- 2 H+ [periplasm] + NADH [cytosol] + NADP+ [cytosol] -> 2 H+ [cytosol] + NAD+ [cytosol] + NADPH [cytosol]. NAD(P) transhydrogenase (periplasm) (EC 1.6.1.1), encoded by pntB and pntA.
- ADP [cytosol] + 4 H+ [periplasm] + Phosphate [cytosol] <-> ATP [cytosol] + H2O [cytosol] + 3 H+ [cytosol]. ATP synthase (four protons for one ATP) (periplasm) (EC 3.6.3.14), encoded by (atpI and atpC and atpG and atpH and atpA and atpD and atpB and atpF and atpE) or (atpC and atpG and atpH and atpA and atpD and atpB and atpF and atpE).
- D-Glucose [periplasm] + H2O [periplasm] + Ubiquinone-8 [cytosol] -> D-Gluconate [periplasm] + H+ [periplasm] + Ubiquinol-8 [cytosol]. Glucose dehydrogenase (ubiquinone-8 as acceptor) (periplasm), encoded by gcd or yliI.
- 2 H+ [cytosol] + 0.5 O2 [cytosol] + Ubiquinol-8 [cytosol] -> H2O [cytosol] + 2 H+ [periplasm] + Ubiquinone-8 [cytosol]. Cytochrome oxidase bd (ubiquinol-8: 2 protons) (periplasm), encoded by (appC and appB) or (cydB and cydA and cydX).
- L-Lactate + Ubiquinone-8 -> Pyruvate + Ubiquinol-8 in the cytosol. L-Lactate dehydrogenase (ubiquinone) (EC 1.1.2.3), encoded by (ykgG and ykgE and ykgF) or lldD.
- H2O + Pyruvate + Ubiquinone-8 -> Acetate + CO2 + Ubiquinol-8 in the cytosol. Pyruvate oxidase, encoded by poxB.
- H+ + NADPH + Ubiquinone-8 -> NADP+ + Ubiquinol-8 in the cytosol. NADPH Quinone Reductase (Ubiquinone-8), encoded by mdaB.
- 2-Demethylmenaquinone 8 + H+ + NADPH -> 2-Demethylmenaquinol 8 + NADP+ in the cytosol. NADPH Quinone Reductase (2-Demethylmenaquinone-8), encoded by mdaB.
- ATP + Diphosphate -> ADP + Inorganic triphosphate in the cytosol. Polyphosphate kinase, encoded by ppk.
- ATP + Phosphate -> ADP + Diphosphate in the cytosol. Polyphosphate kinase, encoded by ppk.
- D-Lactate + Ubiquinone-8 -> Pyruvate + Ubiquinol-8 in the cytosol. D-lactate dehydrogenase, encoded by dld.
- 2 O2 + Ubiquinol-8 -> 2 H+ + 2 Superoxide anion + Ubiquinone-8 in the cytosol. Quinol monooxygenase (Ubiquinol-8), encoded by ygiN.
- 4 H+ [cytosol] + 0.5 O2 [cytosol] + Ubiquinol-8 [cytosol] -> H2O [cytosol] + 4 H+ [periplasm] + Ubiquinone-8 [cytosol]. Cytochrome oxidase bo3 (ubiquinol-8: 4 protons) (periplasm), encoded by cyoA and cyoB and cyoD and cyoC.
- Ubiquinone-8 + Succinate -> Fumarate + Ubiquinol-8 in the cytosol. Succinate dehydrogenase (irreversible), encoded by sdhC and sdhD and sdhA and sdhB.
- 4 H+ [cytosol] + NADH [cytosol] + Ubiquinone-8 [cytosol] -> 3 H+ [periplasm] + NAD+ [cytosol] + Ubiquinol-8 [cytosol]. NADH dehydrogenase (ubiquinone-8 & 3 protons) (periplasm) (EC 1.6.5.3), encoded by nuoK and nuoM and nuoF and nuoH and nuoL and nuoA and nuoN and nuoB and nuoG and nuoI and nuoC and nuoJ and nuoE.
- 2-Demethylmenaquinone 8 [cytosol] + 4 H+ [cytosol] + NADH [cytosol] -> 2-Demethylmenaquinol 8 [cytosol] + 3 H+ [periplasm] + NAD+ [cytosol]. NADH dehydrogenase (demethylmenaquinone-8 & 3 protons) (periplasm) (EC 1.6.5.3), encoded by nuoK and nuoM and nuoF and nuoH and nuoL and nuoA and nuoN and nuoB and nuoG and nuoI and nuoC and nuoJ and nuoE.
- Formate [periplasm] + 2 H+ [cytosol] + Ubiquinone-8 [cytosol] -> CO2 [periplasm] + H+ [periplasm] + Ubiquinol-8 [cytosol]. Formate dehydrogenase (quinone-8) (periplasm), encoded by (fdoH and fdoG and fdoI) or (fdnG and fdnI and fdnH).
- H+ + Menaquinone 8 + NADH -> Menaquinol 8 + NAD+ in the cytosol. NADH dehydrogenase (menaquinone-8 & 0 protons), encoded by ndh or yieF or kefF or wrbA.
- 2 H+ [cytosol] + Menaquinol 8 [cytosol] + 0.5 O2 [cytosol] -> H2O [cytosol] + 2 H+ [periplasm] + Menaquinone 8 [cytosol]. Cytochrome oxidase bd (menaquinol-8: 2 protons) (periplasm), encoded by appC and appB.
- Glycerol 3-phosphate + Menaquinone 8 -> Dihydroxyacetone phosphate + Menaquinol 8 in the cytosol. Glycerol-3-phosphate dehydrogenase (menaquinone-8), encoded by glpC and glpB and glpA.
- Menaquinol 8 + 2 O2 -> 2 H+ + Menaquinone 8 + 2 Superoxide anion in the cytosol. Quinol monooxygenase (menaquinol 8), encoded by ygiN.
- L-Lactate + Menaquinone 8 -> Menaquinol 8 + Pyruvate in the cytosol. L-Lactate dehydrogenase (menaquinone) (EC 1.1.2.3), encoded by (ykgE and ykgG and ykgF) or lldD.
- H+ + Menaquinone 8 + NADPH -> Menaquinol 8 + NADP+ in the cytosol. NADPH Quinone Reductase (Menaquinone-8), encoded by mdaB.
- 4 H+ [cytosol] + Menaquinone 8 [cytosol] + NADH [cytosol] -> 3 H+ [periplasm] + Menaquinol 8 [cytosol] + NAD+ [cytosol]. NADH dehydrogenase (menaquinone-8 & 3 protons) (periplasm) (EC 1.6.5.3), encoded by nuoK and nuoM and nuoF and nuoH and nuoL and nuoA and nuoN and nuoB and nuoG and nuoI and nuoC and nuoJ and nuoE.
- Formate [periplasm] + 2 H+ [cytosol] + Menaquinone 8 [cytosol] -> CO2 [periplasm] + H+ [periplasm] + Menaquinol 8 [cytosol]. Formate Dehydrogenase (menaquinone-8) (periplasm), encoded by (fdnG and fdnI and fdnH) or (fdoH and fdoG and fdoI).